One subsystem of Path2Models BMID000000141548, a genome-scale metabolic model of Mycobacterium smegmatis (strain ATCC 700084 / mc(2)155): 31 reactions and 49 genes.
The model assigns no subsystems; reactions are grouped by the KEGG pathway of their KEGG reaction, so a group may be only a fragment of its pathway. Arrows are two-way because the pipeline did not curate directions.

reaction | equation | compartment | EC | gene rule | PMID
5-phosphoribosylamine:diphosphate phospho-alpha-D-ribosyltransferase (glutamate-amidating) | H2O + L-glutamine zwitterion + 5-phosphoribosyl diphosphate ⇌ diphosphate(3-) + 5-phosphonato-D-ribosylaminium(1-) + L-glutamate | intracellular | 2.4.2.14 | MSMEG_5800 or MSMEG_6261 | -
hydrogen-carbonate:L-glutamine amido-ligase (ADP-forming, carbamate-phosphorylating) | H2O + 2 ATP + L-glutamine zwitterion + bicarbonate ⇌ 2 H(+) + carbamoyl phosphate(2-) + 2 ADP + L-glutamate + phosphate | intracellular | 6.3.5.5 | MSMEG_3046 or MSMEG_3047 or MSMEG_4726 | -
carbamoyl-phosphate:L-aspartate carbamoyltransferase | H(+) + N-carbamoyl-L-aspartate(2-) + phosphate ⇌ carbamoyl phosphate(2-) + L-aspartate(1-) | intracellular | 2.1.3.2 | MSMEG_3043 | -
IMP:L-aspartate ligase (GDP-forming) | H(+) + IMP(2-) + L-aspartate(1-) + GTP ⇌ 2 H(+) + GDP(2-) + N(6)-(1,2-dicarboxylatoethyl)-AMP(4-) + phosphate | intracellular | 6.3.4.4 | MSMEG_0759 | -
N6-(1,2-dicarboxyethyl)AMP AMP-lyase (fumarate-forming) | AMP + fumarate(2-) ⇌ N(6)-(1,2-dicarboxylatoethyl)-AMP(4-) | intracellular | 4.3.2.2 | MSMEG_5847 | -
L-aspartate:L-glutamine amido-ligase (AMP-forming) | H2O + ATP + L-glutamine zwitterion + L-aspartate(1-) ⇌ H(+) + diphosphate(3-) + AMP + L-asparagine zwitterion + L-glutamate | intracellular | 6.3.5.4 | MSMEG_2594 or MSMEG_4269 or MSMEG_3173 or MSMEG_3226 or MSMEG_6458 | -
L-Asparagine amidohydrolase | NH4(+) + L-aspartate(1-) ⇌ L-asparagine zwitterion + H2O | intracellular | 3.5.1.1, 3.5.1.38, 3.5.5.4 | MSMEG_3173 or MSMEG_2594 or MSMEG_4269 | -
L-aspartate:ammonia ligase (AMP-forming) | H(+) + diphosphate(3-) + AMP + L-asparagine zwitterion ⇌ NH4(+) + ATP + L-aspartate(1-) | intracellular | 6.3.1.1, 6.3.5.4 | MSMEG_2594 or MSMEG_3173 or MSMEG_4269 | -
L-Aspartic acid:oxygen oxidoreductase (deaminating) | H2O + dioxygen + L-aspartate(1-) ⇌ NH4(+) + hydrogen peroxide + oxaloacetate | intracellular | 1.4.3.15, 1.4.3.16, 1.4.3.2 | MSMEG_3200 | -
L-Aspartate ammonia-lyase | NH4(+) + fumarate(2-) ⇌ L-aspartate(1-) | intracellular | 3.5.1.38, 4.3.1.1 | MSMEG_1677 | -
L-Citrulline:L-aspartate ligase (AMP-forming) | H(+) + diphosphate(3-) + AMP + (N(omega)-L-arginino)succinate(1-) ⇌ L-citrulline zwitterion + ATP + L-aspartate(1-) | intracellular | 6.3.4.5 | MSMEG_3770 | -
L-alanine:oxaloacetate aminotransferase | pyruvate + L-aspartate(1-) ⇌ L-alanine zwitterion + oxaloacetate | intracellular | 2.6.1.12 | MSMEG_0688 or MSMEG_2659 | -
L-Alanine:2-oxoglutarate aminotransferase | pyruvate + L-glutamate ⇌ 2-oxoglutarate + L-alanine zwitterion | intracellular | 2.6.1.2 | MSMEG_0688 or MSMEG_2659 | -
L-Glutamate:NADP+ oxidoreductase (transaminating) | H(+) + 2-oxoglutarate + L-glutamine zwitterion + NADPH ⇌ NADP(+) + 2 L-glutamate | intracellular | 1.4.1.13 | MSMEG_3226 or MSMEG_6458 or MSMEG_4699 or MSMEG_5442 or MSMEG_2594 or MSMEG_4269 | -
L-glutamate:NAD+ oxidoreductase (transaminating) | H(+) + NADH(2-) + 2-oxoglutarate + L-glutamine zwitterion ⇌ NAD(+) + 2 L-glutamate | intracellular | 1.4.1.14 | MSMEG_3226 or MSMEG_6458 or MSMEG_4699 or MSMEG_5442 or MSMEG_2594 or MSMEG_4269 | -
L-glutamate:NAD+ oxidoreductase (deaminating) | H2O + NAD(+) + L-glutamate ⇌ H(+) + NADH(2-) + NH4(+) + 2-oxoglutarate | intracellular | 1.4.1.2, 1.4.1.3, 1.4.1.4 | MSMEG_4699 or MSMEG_5442 or MSMEG_3226 or MSMEG_6458 | -
L-Glutamate:NADP+ oxidoreductase (deaminating) | H2O + NADP(+) + L-glutamate ⇌ H(+) + NH4(+) + 2-oxoglutarate + NADPH | intracellular | 1.4.1.13, 1.4.1.2, 1.4.1.3, 1.4.1.4 | MSMEG_5442 or MSMEG_3226 or MSMEG_4699 or MSMEG_6458 | -
4-aminobutanoate:2-oxoglutarate aminotransferase | 4-oxobutanoate + L-glutamate ⇌ 4-aminobutanoate + 2-oxoglutarate | intracellular | 2.6.1.19 | MSMEG_0581 or MSMEG_2487 or MSMEG_2959 or MSMEG_6685 | -
L-glutamate 1-carboxy-lyase (4-aminobutanoate-forming) | H(+) + L-glutamate ⇌ CO(2) + 4-aminobutanoate | intracellular | 4.1.1.15, 4.1.1.19 | MSMEG_1574 | -
4-aminobutyrate transaminase (pyruvate dependent) | 4-oxobutanoate + L-alanine zwitterion ⇌ 4-aminobutanoate + pyruvate | intracellular | 2.6.1.-, 2.6.1.96 | MSMEG_0581 or MSMEG_2487 or MSMEG_2959 or MSMEG_6685 | -
L-Alanine:NAD+ oxidoreductase (deaminating) | H2O + L-alanine zwitterion + NAD(+) ⇌ H(+) + NADH(2-) + NH4(+) + pyruvate | intracellular | 1.4.1.1 | MSMEG_2659 or MSMEG_0688 | -
Succinate-semialdehyde:NAD+ oxidoreductase | 2 H(+) + NADH(2-) + succinate(2-) ⇌ 4-oxobutanoate + H2O + NAD(+) | intracellular | 1.2.1.16, 1.2.1.24 | MSMEG_0582 or MSMEG_2488 or MSMEG_5538 or MSMEG_5912 or MSMEG_6452 or MSMEG_6702 | -
(S)-1-pyrroline-5-carboxylate:NAD+ oxidoreductase | 2 H2O + (S)-1-pyrroline-5-carboxylate + NAD(+) ⇌ H(+) + NADH(2-) + L-glutamate | intracellular | 1.5.1.-, 1.5.1.12 | MSMEG_5119 | -
L-Glutamate:ammonia ligase (ADP-forming) | H(+) + L-glutamine zwitterion + ADP + phosphate ⇌ NH4(+) + ATP + L-glutamate | intracellular | 6.3.1.2 | MSMEG_2595 or MSMEG_3561 or MSMEG_3827 or MSMEG_3828 or MSMEG_4290 or MSMEG_4294 or MSMEG_5374 or MSMEG_6260 or MSMEG_6693 or MSMEG_3818 | -
L-Glutamine amidohydrolase | H2O + L-glutamine zwitterion ⇌ NH4(+) + L-glutamate | intracellular | 1.4.1.13, 1.4.7.1, 3.5.1.2, 3.5.1.38, 4.3.3.6, 6.3.5.4, 6.3.5.5 | MSMEG_3818 or MSMEG_2595 or MSMEG_3561 or MSMEG_3827 or MSMEG_3828 or MSMEG_4290 or MSMEG_4294 or MSMEG_5374 or MSMEG_6260 or MSMEG_6693 | -
(S)-1-pyrroline-5-carboxylate:NADP+ oxidoreductase | 2 H2O + (S)-1-pyrroline-5-carboxylate + NADP(+) ⇌ H(+) + NADPH + L-glutamate | intracellular | 1.5.1.12 | MSMEG_5119 | -
L-glutamine:D-fructose-6-phosphate isomerase (deaminating) | L-glutamine zwitterion + beta-D-fructofuranose 6-phosphate(2-) ⇌ 2-ammonio-2-deoxy-D-glucopyranose 6-phosphate(1-) + L-glutamate | intracellular | 2.6.1.16 | MSMEG_0474 or MSMEG_1568 or MSMEG_5986 or MSMEG_0501 or MSMEG_2118 or MSMEG_5175 | -
L-Aspartate:2-oxoglutarate aminotransferase | oxaloacetate + L-glutamate ⇌ 2-oxoglutarate + L-aspartate(1-) | intracellular | 2.6.1.1 | MSMEG_0688 | -
Succinate-semialdehyde:NADP+ oxidoreductase | 2 H(+) + succinate(2-) + NADPH ⇌ 4-oxobutanoate + H2O + NADP(+) | intracellular | 1.2.1.16, 1.2.1.79 | MSMEG_0582 or MSMEG_2488 or MSMEG_5538 or MSMEG_5912 or MSMEG_6452 or MSMEG_6702 | -
L-Alanine:glyoxylate aminotransferase | pyruvate + glycine ⇌ L-alanine zwitterion + glyoxylate | intracellular | 2.6.1.44 | MSMEG_0688 or MSMEG_2659 | -
2-(Nomega-L-arginino)succinate arginine-lyase (fumarate-forming) | L-argininium(1+) + fumarate(2-) ⇌ (N(omega)-L-arginino)succinate(1-) | intracellular | 4.3.2.1 | MSMEG_3769 | -

Subsystem: Alanine, aspartate and glutamate metabolism